# Cardiolipin Biosynthesis CL(18:4(6Z,9Z,12Z,15Z)/18:4(6Z,9Z,12Z,15Z)/20:3(11Z,14Z,17Z)/22:6(4Z,7Z,10Z,13Z,16Z,19Z)) (SMP0220147)

Organism: Homo sapiens
Category: Metabolite Pathway / Metabolic

## Description
Cardiolipin (CL) is an important component of the inner mitochondrial membrane where it constitutes about 20% of the total lipid composition. It is essential for the optimal function of numerous enzymes that are involved in mitochondrial energy metabolism (Wikipedia). Cardiolipin biosynthesis occurs mainly in the mitochondria, but there also exists an alternative synthesis route for CDP-diacylglycerol that takes place in the endoplasmic reticulum. This second route may supplement this pathway. All membrane-localized enzymes are coloured dark green in the image. First, dihydroxyacetone phosphate (or glycerone phosphate) from glycolysis is used by the cytosolic enzyme glycerol-3-phosphate dehydrogenase [NAD(+)] to synthesize sn-glycerol 3-phosphate. Second, the mitochondrial outer membrane enzyme glycerol-3-phosphate acyltransferase esterifies an acyl-group to the sn-1 position of sn-glycerol 3-phosphate to form 1-acyl-sn-glycerol 3-phosphate (lysophosphatidic acid or LPA). Third, the enzyme 1-acyl-sn-glycerol-3-phosphate acyltransferase converts LPA into phosphatidic acid (PA or 1,2-diacyl-sn-glycerol 3-phosphate) by esterifying an acyl-group to the sn-2 position of the glycerol backbone. PA is then transferred to the inner mitochondrial membrane to continue cardiolipin synthesis. Fourth, magnesium-dependent phosphatidate cytidylyltransferase catalyzes the conversion of PA into CDP-diacylglycerol. Fifth, CDP-diacylglycerol--glycerol-3-phosphate 3-phosphatidyltransferase synthesizes phosphatidylglycerophosphate (PGP). Sixth, phosphatidylglycerophosphatase and protein-tyrosine phosphatase dephosphorylates PGP to form phosphatidylglycerol (PG). Last, cardiolipin synthase catalyzes the synthesis of cardiolipin by transferring a phosphatidyl group from a second CDP-diacylglycerol to PG. It requires a divalent metal cation cofactor.

## Reactions among these elements
1. Dihydroxyacetone phosphate + NADH => Glycerol 3-phosphate + NAD; catalysed by Glycerol-3-phosphate dehydrogenase [NAD(+)], cytoplasmic (GPD1)
2. Stearidonoyl-CoA + Glycerol 3-phosphate => Coenzyme A + LysoPA(18:4(6Z,9Z,12Z,15Z)/0:0); catalysed by Glycerol-3-phosphate acyltransferase (GPAM)
3. LysoPA(18:4(6Z,9Z,12Z,15Z)/0:0) + Stearidonoyl-CoA => Coenzyme A + PA(18:4(6Z,9Z,12Z,15Z)/18:4(6Z,9Z,12Z,15Z)); catalysed by 1-Acyl-sn-glycerol-3-phosphate acyltransferase epsilon

## Proteins
Glycerol-3-phosphate dehydrogenase [NAD(+)], cytoplasmic (GPD1, P21695); 1-Acyl-sn-glycerol-3-phosphate acyltransferase epsilon (AGPAT5, Q9NUQ2); Phosphatidate cytidylyltransferase 2 (CDS2, O95674); CDP-diacylglycerol--glycerol-3-phosphate 3-phosphatidyltransferase, mitochondrial (PGS1, Q32NB8); Phosphatidylglycerophosphatase and protein-tyrosine phosphatase 1 (PTPMT1, Q8WUK0); Cardiolipin synthase (CRLS1, Q9UJA2); Glycerol-3-phosphate acyltransferase

## Genes in the diagram
GPAM

## Metabolites
Coenzyme A; Cytidine monophosphate; Cytidine triphosphate; Dihydroxyacetone phosphate; Glycerol 3-phosphate; Hydrogen Ion; LysoPA(18:4(6Z,9Z,12Z,15Z)/0:0); NAD; NADH; PA(18:4(6Z,9Z,12Z,15Z)/18:4(6Z,9Z,12Z,15Z)); PG(16:0/16:0); Phosphate; Pyrophosphate; Stearidonoyl-CoA; Water

## References
PMID 16678169, PMID 21173190, PMID 22409430, PMID 18238778, PMID 16460752, PMID 24549054, PMID 7772607, PMID 14702039, PMID 17974005